Amino Acid Metabolism in Mycobacterium tuberculosis H37Rv
Subsystem of Published model iNJ661, a genome-scale metabolic model of Mycobacterium tuberculosis H37Rv. It holds 2 reactions and 2 genes.
The model file names no subsystems; reactions are grouped by the subsystem or pathway that their identifiers have in BiGG, VMH, KEGG or MetaCyc, so a group may be only a fragment of its pathway.

- L-Alanine + H2O + NAD+ -> H+ + NADH + Ammonium + Pyruvate in the cytosol. L-alanine dehydrogenase (EC 1.4.1.1), encoded by ald.
- N2-Acetyl-L-ornithine + L-Glutamate <-> N-Acetyl-L-glutamate + Ornithine in the cytosol. ornithine transacetylase (EC 2.3.1.35), encoded by argJ.

Genes: ald, argJ